One subsystem of PlantCoreMetabolism v1.3.0 (Toepfer-Lab/Metabolic_Plasticity_C4), a genome-scale metabolic model of an organism or community that the file does not name: 3 reactions.

reaction | equation | compartment | EC | gene rule | PMID
CHORISMATEMUT-RXN:Chorismate mutase | Chorismate -> Prephenate | plastid | 5.4.99.5 | - | -
PREPHENATE-TRANSAMINE-RXN:glutamate-prephenate aminotransferase | Prephenate + L-Glutamate -> 2-KETOGLUTARATE + CPD-659 | plastid | 2.6.1.79 | - | -
RXN-5682:NIL | NADP + CPD-659 -> CARBON-DIOXIDE + NADPH + L-Tyrosine | plastid | 1.3.1.43 | - | -

Subsystem: tyrosinebiosynthesisII